ROS Detoxification in Bacteroides thetaiotaomicron VPI-5482
Subsystem of BT (mendessoares/MMinte), a genome-scale metabolic model of Bacteroides thetaiotaomicron VPI-5482. It holds 3 reactions and 3 genes.
The model file names no subsystems; reactions are grouped by the subsystem or pathway that their identifiers have in BiGG, VMH, KEGG or MetaCyc, so a group may be only a fragment of its pathway.

reaction | equation | compartment | EC | gene rule | PMID
catalase | 2 Hydrogen peroxide => 2 H2O + O2 | cytosol | 1.11.1.21, 1.11.1.6 | BT_1971 | -
Cytochrome c peroxidase | 2 Ferrocytochrome c-553 + Hydrogen peroxide + 2 H+ => 2 Ferricytochrome c-553 + 2 H2O | cytosol | 1.11.1.5 | BT_1606 | -
superoxide dismutase | 2 H+ + 2 Superoxide anion => Hydrogen peroxide + O2 | cytosol | 1.15.1.1 | BT_0655 | -